# De Novo Triacylglycerol Biosynthesis TG(i-20:0/20:0/i-22:0) (SMP0040125, PW041029)

Organism: Homo sapiens
Category: Metabolic

## Description
A triglyceride (TG, triacylglycerol, TAG, or triacylglyceride) is an ester derived from glycerol and three fatty acids. Triglycerides are the main constituents of body fat in humans and other animals, as well as vegetable fat. They are also present in the blood to enable the bidirectional transference of adipose fat and blood glucose from the liver, and are a major component of human skin oils. (Wikipedia) De novo biosynthesis of triglycerides is also known as the phosphatidic acid pathway, and it is mainly associated with the liver and adipose tissue. All membrane-localized enzymes are coloured dark green in the image. First, dihydroxyacetone phosphate (or glycerone phosphate) from glycolysis is used by the cytosolic enzyme glycerol-3-phosphate dehydrogenase [NAD(+)] to synthesize sn-glycerol 3-phosphate. Second, the mitochondrial outer membrane enzyme glycerol-3-phosphate acyltransferase esterifies an acyl-group to the sn-1 position of sn-glycerol 3-phosphate to form 1-acyl-sn-glycerol 3-phosphate (lysophosphatidic acid or LPA). The next three steps are localized to the endoplasmic reticulum membrane. The enzyme 1-acyl-sn-glycerol-3-phosphate acyltransferase converts LPA into phosphatidic acid (1,2-diacyl-sn-glycerol 3-phosphate) by esterifying an acyl-group to the sn-2 position of the glycerol backbone. Next, magnesium-dependent phosphatidate phosphatase catalyzes the conversion of phosphatidic acid into diacylglycerol. Last, the enzyme diacylglycerol O-acyltransferase synthesizes triacylglycerol from diacylglycerol and a fatty acyl-CoA.

## Reactions
1. NADH + Dihydroxyacetone phosphate + Hydrogen Ion => NAD + Glycerol 3-phosphate; enzyme: Glycerol-3-phosphate dehydrogenase [NAD(+)], cytoplasmic (GPD1)
2. Isoeicosanoyl-CoA + Glycerol 3-phosphate => Coenzyme A + LPA(i-20:0/0:0); enzyme: Glycerol-3-phosphate acyltransferase 1, mitochondrial (GPAM)
3. Eicosanoyl-CoA + LPA(i-20:0/0:0) => Coenzyme A + PA(i-20:0/20:0); enzyme: 1-acyl-sn-glycerol-3-phosphate acyltransferase alpha (AGPAT1)
4. Water + PA(i-20:0/20:0) => Phosphate + DG(i-20:0/20:0/0:0); enzyme: Phosphatidate phosphatase LPIN1 (LPIN1)
5. Isodocosanoyl-CoA + DG(i-20:0/20:0/0:0) => Coenzyme A + TG(i-20:0/20:0/i-22:0); enzyme: Diacylglycerol O-acyltransferase 1 (DGAT1)

## Linked pathways
Glycolysis via Dihydroxyacetone phosphate

## Proteins
Glycerol-3-phosphate acyltransferase 1, mitochondrial (GPAM, Q9HCL2); Glycerol-3-phosphate dehydrogenase [NAD(+)], cytoplasmic (GPD1, P21695); 1-acyl-sn-glycerol-3-phosphate acyltransferase alpha (AGPAT1, Q99943); Diacylglycerol O-acyltransferase 1 (DGAT1, O75907); Phosphatidate phosphatase LPIN1 (LPIN1, Q14693)

## Metabolites
Coenzyme A; DG(i-20:0/20:0/0:0); Dihydroxyacetone phosphate; Eicosanoyl-CoA; Glycerol 3-phosphate; Hydrogen Ion; Isodocosanoyl-CoA; Isoeicosanoyl-CoA; LPA(i-20:0/0:0); NAD; NADH; PA(i-20:0/20:0); Phosphate; TG(i-20:0/20:0/i-22:0); Water

## References
PMID 18238778, PMID 21873652, PMID 16214399, PMID 8944226, PMID 24549054, PMID 7772607, PMID 14702039, PMID 17974005